Pyrimidine synthesis in Escherichia coli KTE100
Subsystem of AGORA2 Escherichia coli KTE100, a genome-scale metabolic model of Escherichia coli KTE100, version 2.01. It holds 23 reactions and 20 genes.

- 2 ATP + L-glutamine + H2O + Bicarbonate -> 2 ADP + Carbamoyl phosphate + L-glutamate + 2 H+ + phosphate in the cytosol. Carbamoyl-Phosphate Synthase (Glutamine-Hydrolysing) (EC 6.3.5.5), encoded by 1182699.3.699_4.peg or 1182699.3.700_1.peg.
- L-aspartate + Carbamoyl phosphate -> N-Carbamoyl-L-aspartate + H+ + phosphate in the cytosol. aspartate carbamoyltransferase (EC 2.1.3.2), encoded by 1182699.3.552_5.peg.
- (S)-dihydroorotate + H2O <-> N-Carbamoyl-L-aspartate + H+ in the cytosol. Dihydroorotase (EC 3.5.2.3), encoded by 1182699.3.1883_6.peg.
- ATP + L-glutamine + H2O + UTP -> ADP + CTP + L-glutamate + 2 H+ + phosphate in the cytosol. CTP Synthase (Glutamine) (EC 6.3.4.2), encoded by 1182699.3.3881_19.peg.
- (S)-dihydroorotate + Ubiquinone-8 -> Orotate + Ubiquinol-8 in the cytosol. dihydoorotic acid dehydrogenase (quinone8) (EC 1.3.5.2), encoded by 1182699.3.1763_12.peg.
- Orotate + 5-Phospho-alpha-D-ribose 1-diphosphate -> Orotidine 5-phosphate + Diphosphate in the cytosol. Orotidine-5-phosphate pyrophosphate phosphoribosyltransferase (EC 2.4.2.10), encoded by 1182699.3.4856_13.peg.
- H+ + Orotidine 5-phosphate -> CO2 + UMP in the cytosol. Orotidine-5-Phosphate Decarboxylase (EC 4.1.1.23), encoded by 1182699.3.2180_14.peg.
- (S)-dihydroorotate + Menaquinone 8 -> Menaquinol 8 + Orotate in the cytosol. dihydroorotic acid (menaquinone-8) (EC 1.3.5.2), encoded by 1182699.3.1763_12.peg.
- ATP + Uridine -> ADP + H+ + UMP in the cytosol. Uridine Kinase (ATP:Uridine) (EC 2.7.1.213, 2.7.1.48), encoded by A1WK_RS09950 or WP_001295424.1 or (A1WK_RS05970 or WP_000808374.1).
- Cytidine + dCTP -> CMP + dCDP + H+ in the cytosol. cytidine kinase (dCTP:Cytidine) (EC 2.7.1.48), encoded by A1WK_RS09950 or (WP_000808374.1 or A1WK_RS05970).
- Cytidine + dUTP -> CMP + dUDP + H+ in the cytosol. cytidine kinase (dUTP:Cytidine) (EC 2.7.1.48), encoded by A1WK_RS09950 or (A1WK_RS05970 or WP_000808374.1).
- Cytidine + dATP -> CMP + dADP + H+ in the cytosol. cytidine kinase (dATP:Cytidine) (EC 2.7.1.48), encoded by A1WK_RS09950 or (A1WK_RS05970 or WP_000808374.1).
- Cytidine + dGTP -> CMP + dGDP + H+ in the cytosol. cytidine kinase (dGTP:Cytidine) (EC 2.7.1.48), encoded by A1WK_RS09950 or (WP_000808374.1 or A1WK_RS05970).
- Cytidine + dTTP -> CMP + dTDP + H+ in the cytosol. cytidine kinase (dTTP:Cytidine) (EC 2.7.1.48), encoded by A1WK_RS09950 or (WP_000808374.1 or A1WK_RS05970).
- GTP + Uridine -> GDP + H+ + UMP in the cytosol. uridine kinase (GTP:Uridine) (EC 2.7.1.48), encoded by A1WK_RS09950 or WP_001295424.1 or (A1WK_RS05970 or WP_000808374.1).
- ITP(3-) + Uridine -> H+ + IDP(3-) + UMP in the cytosol. uridine kinase (ITP:Uridine) (EC 2.7.1.48), encoded by A1WK_RS09950 or WP_001295424.1 or (A1WK_RS05970 or WP_000808374.1).
- Uridine + UTP -> H+ + UDP + UMP in the cytosol. uridine kinase (UTP:Uridine) (EC 2.7.1.48), encoded by A1WK_RS09950 or (WP_000808374.1 or A1WK_RS05970).
- dCTP + Uridine -> dCDP + H+ + UMP in the cytosol. uridine kinase (dCTP:Uridine) (EC 2.7.1.48), encoded by A1WK_RS09950 or (A1WK_RS05970 or WP_000808374.1).
- dUTP + Uridine -> dUDP + H+ + UMP in the cytosol. uridine kinase (dUTP:Uridine) (EC 2.7.1.48), encoded by A1WK_RS09950 or (WP_000808374.1 or A1WK_RS05970).
- dATP + Uridine -> dADP + H+ + UMP in the cytosol. uridine kinase (dATP:Uridine) (EC 2.7.1.48), encoded by A1WK_RS09950 or (WP_000808374.1 or A1WK_RS05970).
- dGTP + Uridine -> dGDP + H+ + UMP in the cytosol. uridine kinase (dGTP:Uridine) (EC 2.7.1.48), encoded by A1WK_RS09950 or (WP_000808374.1 or A1WK_RS05970).
- dTTP + Uridine -> dTDP + H+ + UMP in the cytosol. uridine kinase (dTTP:Uridine) (EC 2.7.1.48), encoded by A1WK_RS09950 or (A1WK_RS05970 or WP_000808374.1).
- alpha-D-Ribose 5-phosphate + uracil <-> H2O + Pseudouridine 5-phosphate in the cytosol. yUMP synthetase (EC 4.2.1.70), encoded by (A1WK_RS04025 and A1WK_RS08550) or (A1WK_RS15060 and A1WK_RS07250 and A1WK_RS14145 and A1WK_RS09190 and A1WK_RS20820 and A1WK_RS15315).

Genes: 1182699.3.552_5.peg, 1182699.3.699_4.peg, 1182699.3.700_1.peg, 1182699.3.3881_19.peg, 1182699.3.1763_12.peg, 1182699.3.1883_6.peg, 1182699.3.2180_14.peg, 1182699.3.4856_13.peg, A1WK_RS09950, WP_001295424.1, A1WK_RS05970, WP_000808374.1, A1WK_RS04025, A1WK_RS08550, A1WK_RS15060, A1WK_RS07250, A1WK_RS14145, A1WK_RS09190, A1WK_RS20820, A1WK_RS15315